AGORA2 Escherichia coli O157 H7 str EC4009: Nucleotide salvage pathway
Organism: Escherichia coli O157 H7 str EC4009
4 reactions and 4 genes.

- Adenine + 5-Phospho-alpha-D-ribose 1-diphosphate -> AMP + Diphosphate in the cytosol. Adenine Phosphoribosyltransferase (EC 2.4.2.7, 2.4.2.8), encoded by EC4009_RS0110840.
- Guanine + 5-Phospho-alpha-D-ribose 1-diphosphate -> GMP + Diphosphate in the cytosol. Guanine Phosphoribosyltransferase (EC 2.4.2.22, 2.4.2.7, 2.4.2.8), encoded by EC4009_RS0115560 or EC4009_RS0122890.
- Hypoxanthine + 5-Phospho-alpha-D-ribose 1-diphosphate -> IMP + Diphosphate in the cytosol. Hypoxanthine Phosphoribosyltransferase (Hypoxanthine) (EC 2.4.2.8), encoded by EC4009_RS0115560.
- 5-Phospho-alpha-D-ribose 1-diphosphate + uracil -> Diphosphate + UMP in the cytosol. uracil phosphoribosyltransferase (EC 2.4.2.9), encoded by unknown gene and EC4009_RS0124485.